# Cardiolipin Biosynthesis CL(18:4(6Z,9Z,12Z,15Z)/18:1(9Z)/18:1(9Z)/22:5(4Z,7Z,10Z,13Z,16Z)) (SMP0297790)

Organism: Mus musculus
Category: Metabolite Pathway / Metabolic

## Description
Cardiolipin (CL) is an important component of the inner mitochondrial membrane where it constitutes about 20% of the total lipid composition. It is essential for the optimal function of numerous enzymes that are involved in mitochondrial energy metabolism (Wikipedia). Cardiolipin biosynthesis occurs mainly in the mitochondria, but there also exists an alternative synthesis route for CDP-diacylglycerol that takes place in the endoplasmic reticulum. This second route may supplement this pathway. All membrane-localized enzymes are coloured dark green in the image. First, dihydroxyacetone phosphate (or glycerone phosphate) from glycolysis is used by the cytosolic enzyme glycerol-3-phosphate dehydrogenase [NAD(+)] to synthesize sn-glycerol 3-phosphate. Second, the mitochondrial outer membrane enzyme glycerol-3-phosphate acyltransferase esterifies an acyl-group to the sn-1 position of sn-glycerol 3-phosphate to form 1-acyl-sn-glycerol 3-phosphate (lysophosphatidic acid or LPA). Third, the enzyme 1-acyl-sn-glycerol-3-phosphate acyltransferase converts LPA into phosphatidic acid (PA or 1,2-diacyl-sn-glycerol 3-phosphate) by esterifying an acyl-group to the sn-2 position of the glycerol backbone. PA is then transferred to the inner mitochondrial membrane to continue cardiolipin synthesis. Fourth, magnesium-dependent phosphatidate cytidylyltransferase catalyzes the conversion of PA into CDP-diacylglycerol. Fifth, CDP-diacylglycerol--glycerol-3-phosphate 3-phosphatidyltransferase synthesizes phosphatidylglycerophosphate (PGP). Sixth, phosphatidylglycerophosphatase and protein-tyrosine phosphatase dephosphorylates PGP to form phosphatidylglycerol (PG). Last, cardiolipin synthase catalyzes the synthesis of cardiolipin by transferring a phosphatidyl group from a second CDP-diacylglycerol to PG. It requires a divalent metal cation cofactor.

## References
PMID 3027100, PMID 3755721, PMID 3015943, PMID 1721057, PMID 16682971, PMID 16141072